AGORA2 Salmonella enterica subsp enterica serovar Enteritidis str 648899 3 17: Citric acid cycle
Organism: Salmonella enterica subsp enterica serovar Enteritidis str 648899 3 17
23 reactions and 38 genes.

reaction | equation | compartment | EC | gene rule | PMID
aconitase (half-reaction A, Citrate hydro-lyase) | Citrate <-> cis-Aconitate + H2O | cytosol | 4.2.1.3 | SEEE9317_RS45390 or ((WP_000099470.1 or SEEE9317_RS42105) and SEEE9317_RS42105) | -
aconitase (half-reaction B, Isocitrate hydro-lyase) | cis-Aconitate + H2O <-> Isocitrate | cytosol | 4.2.1.3 | SEEE9317_RS45390 or (SEEE9317_RS42105 and (WP_000099470.1 or SEEE9317_RS42105)) | -
isocitrate dehydrogenase NAD irreversible | Isocitrate + NAD+ -> 2-Oxoglutarate + CO2 + NADH | cytosol | - | - | -
2-oxoglutarate dehydrogenase | 2-Oxoglutarate + H+ + Thiamine diphosphate -> 3-Carboxy-1-hydroxypropyl-ThPP + CO2 | cytosol | 1.2.4.2 | 984221.3.2764_11.peg or 984221.3.2765_12.peg or 984221.3.4402_13.peg | -
3-Carboxy-1-hydroxypropyl-ThPP:lipoamide | 3-Carboxy-1-hydroxypropyl-ThPP + lipoamide <-> S-Succinyldihydrolipoamide + Thiamine diphosphate | cytosol | 1.2.4.2 | 984221.3.2764_11.peg or 984221.3.2765_12.peg or 984221.3.4402_13.peg | -
Isocitrate Dehydrogenase (NADP) | Isocitrate + NADP+ -> 2-Oxoglutarate + CO2 + NADPH | cytosol | 1.1.1.42 | 984221.3.806_7.peg | -
Isocitrate lyase | Isocitrate -> glyoxylate + Succinate | cytosol | 4.1.3.1 | 984221.3.2688_41.peg | -
succinate dehydrogenase | FAD + Succinate -> FADH2 + Fumarate | cytosol | - | - | -
fumarate reductase | Fumarate + Menaquinol 8 -> Menaquinone 8 + Succinate | cytosol | 1.3.99.1 | 984221.3.473_24.peg or 984221.3.474_26.peg | -
succinate dehydrogenase (irreversible) (menaquinone8) | Menaquinone 8 + Succinate -> Fumarate + Menaquinol 8 | cytosol | - | 984221.3.2760_29.peg or 984221.3.2761_33.peg | -
fumarate reductase | 2-Demethylmenaquinol 8 + Fumarate -> 2-Demethylmenaquinone 8 + Succinate | cytosol | 1.3.99.1 | 984221.3.473_24.peg or 984221.3.474_26.peg | -
succinate dehydrogenase (irreversible) | Ubiquinone-8 + Succinate -> Fumarate + Ubiquinol-8 | cytosol | 1.3.5.2 | 984221.3.2760_29.peg or 984221.3.2761_33.peg | -
fumarate reductase | Fumarate + Ubiquinol-8 -> Ubiquinone-8 + Succinate | cytosol | 1.3.99.1 | - | -
succinyl-CoA synthetase (ADP-forming) | ATP + CoA + Succinate <-> ADP + phosphate + Succinyl-CoA | cytosol | 6.2.1.5 | 984221.3.2766_21.peg or 984221.3.2767_20.peg | -
succinyl-CoA:enzyme N6-(dihydrolipoyl)lysine S-succinyltransferase, irreversible | dihydrolipoamide + Succinyl-CoA -> S-Succinyldihydrolipoamide + CoA | cytosol | - | 984221.3.2764_11.peg or 984221.3.2765_12.peg or 984221.3.4402_13.peg | -
Fumarase | Fumarate + H2O <-> L-malate | cytosol | 4.2.1.2 | 984221.3.108_36.peg or 984221.3.109_34.peg or 984221.3.488_36.peg or 984221.3.513_35.peg | -
Malate Dehydrogenase | L-malate + NAD+ <-> H+ + NADH + Oxaloacetate | cytosol | 1.1.1.299, 1.1.1.37 | 984221.3.3651_38.peg | -
ITP oxaloacetate carboxy lyase adding ITP phosphoenolpyruvate forming, irreversible | ITP(3-) + Oxaloacetate -> CO2 + IDP(3-) + Phosphoenolpyruvate | cytosol | - | WP_001575134.1 or SEEE9317_RS34415 | -
Oxaloacetate synthase, reversible | Citrate + CoA + H+ <-> Acetyl-CoA + H2O + Oxaloacetate | cytosol | 2.3.3.1, 2.3.3.3, 4.1.3.7 | 984221.3.2759.peg | -
phosphoenolpyruvate carboxykinase | ATP + Oxaloacetate -> ADP + CO2 + Phosphoenolpyruvate | cytosol | 4.1.1.49 | SEEE9317_RS39655 | -
malic enzyme (NAD) | L-malate + NAD+ -> CO2 + NADH + Pyruvate | cytosol | 1.1.1.38 | SEEE9317_RS26155 or WP_000447951.1 | -
Citrate Lyase | Citrate -> Acetate + Oxaloacetate | cytosol | 4.1.3.6 | (SEEE9317_RS32390 or SEEE9317_RS28535) or (SEEE9317_RS28540 or SEEE9317_RS32385) or (SEEE9317_RS28530 or SEEE9317_RS32395) | -
succinate dehyrdogenase | FADH2 + Ubiquinone-8 <-> FAD + Ubiquinol-8 | cytosol | 1.3.99.1 | ((SEEE9317_RS37735 or SEEE9317_RS27095) and (SEEE9317_RS27090 or WP_000775561.1 or SEEE9317_RS37730)) or SEEE9317_RS37720 or SEEE9317_RS37725 | -